A KEGG organism pathway
Organism: Clostridium felsineum DSM 7320 (Prokaryotes > Bacteria > Clostridia > Clostridium)
Derived from the reference map by orthology, which does not show that the pathway is active here.

Reaction sequence 1
Step 1: Acetyl-CoA <=> Acetyl phosphate. Acetyl-CoA + Orthophosphate <=> CoA + Acetyl phosphate (R00230, EC 2.3.1.8). Catalysed by phosphate acetyltransferase: pta_1 (CROST_023190).
Step 2: Acetyl phosphate <=> Acetate. ATP + Acetate <=> ADP + Acetyl phosphate (R00315, EC 2.7.2.1). Catalysed by acetate kinase: ackA (CROST_023200).

Reaction sequence 2 (genes listed for only part of it)
Step 1: Acetyl-CoA => Pyruvate. 2 Reduced ferredoxin + Acetyl-CoA + CO2 + 2 H+ <=> 2 Oxidized ferredoxin + Pyruvate + CoA (R01196, EC 1.2.7.1, 1.2.7.11). Catalysed by 2-oxoglutarate/2-oxoacid ferredoxin oxidoreductase subunit alpha: korA (CROST_038790); 2-oxoglutarate/2-oxoacid ferredoxin oxidoreductase subunit beta: CROST_038780; pyruvate-ferredoxin/flavodoxin oxidoreductase: CROST_020010, CROST_031560. Alternatively: Pyruvate + CoA + Oxidized flavodoxin <=> Acetyl-CoA + CO2 + Reduced flavodoxin (R10866, EC 1.2.8.1). Catalysed by pyruvate-ferredoxin/flavodoxin oxidoreductase: CROST_020010, CROST_031560.
Step 2: Pyruvate => Phosphoenolpyruvate. ATP + Pyruvate + H2O <=> AMP + Phosphoenolpyruvate + Orthophosphate (R00199, EC 2.7.9.2). Catalysed by pyruvate, water dikinase: CROST_013450, CROST_013490.
Step 3: Phosphoenolpyruvate => Oxaloacetate. Reaction R00345. No gene is listed for this step.
* Alternative to steps 2-3: Pyruvate => Oxaloacetate. ATP + Pyruvate + HCO3- <=> ADP + Orthophosphate + Oxaloacetate (R00344, EC 6.4.1.1). Catalysed by pyruvate carboxylase: pycA (CROST_034160).
Step 4: Oxaloacetate => (S)-Malate. Reaction R00342. No gene is listed for this step.
Step 5: (S)-Malate <=> Fumarate. (S)-Malate <=> Fumarate + H2O (R01082, EC 4.2.1.2). Catalysed by fumarate hydratase subunit alpha: CROST_016820, ttdA (CROST_039490); fumarate hydratase subunit beta: fumB (CROST_039480).
Step 6: Fumarate <=> Succinate. Quinone + Succinate <=> Hydroquinone + Fumarate (R02164, EC 1.3.5.1). Catalysed by succinate dehydrogenase flavoprotein subunit: frdA (CROST_012530); succinate dehydrogenase iron-sulfur subunit: frdB (CROST_012520).
Step 7: Succinate => Succinyl-CoA. Reaction R00405. No gene is listed for this step.
Step 8: Succinyl-CoA => 2-Oxoglutarate. 2 Reduced ferredoxin + Succinyl-CoA + CO2 + 2 H+ <=> 2 Oxidized ferredoxin + 2-Oxoglutarate + CoA (R01197, EC 1.2.7.11, 1.2.7.3). Catalysed by 2-oxoglutarate/2-oxoacid ferredoxin oxidoreductase subunit alpha: korA; 2-oxoglutarate/2-oxoacid ferredoxin oxidoreductase subunit beta: CROST_038780; 2-oxoglutarate ferredoxin oxidoreductase subunit gamma: porC (CROST_038770).
Step 9: 2-Oxoglutarate => Isocitrate. Reaction R00267. No gene is listed for this step.
Step 10: Isocitrate => cis-Aconitate. Isocitrate <=> cis-Aconitate + H2O (R01900, EC 4.2.1.3). Catalysed by aconitate hydratase A / 2-methylisocitrate dehydratase: leuC (CROST_015150).
Step 11: cis-Aconitate => Citrate. Citrate <=> cis-Aconitate + H2O (R01325, EC 4.2.1.3). Catalysed by aconitate hydratase A / 2-methylisocitrate dehydratase: leuC.
Step 12: Citrate => (3S)-Citryl-CoA. Reaction R01322. No gene is listed for this step.
Step 13: (3S)-Citryl-CoA => Oxaloacetate + Acetyl-CoA. Reaction R00354. No gene is listed for this step.

Reaction sequence 3 (genes listed for only part of it)
Step 1: CO2 => CO. CO + H2O + 2 Oxidized ferredoxin <=> CO2 + 2 Reduced ferredoxin + 2 H+ (R07157, EC 1.2.7.4). Catalysed by anaerobic carbon-monoxide dehydrogenase catalytic subunit: cooS1 (CROST_003140), CROST_009140.
Step 2: From the substrate of step 1: CO2 => Formate. CO2 + Hydrogen <=> Formate (R12754, EC 1.17.98.5). Catalysed by formate dehydrogenase (hydrogenase) / hydrogen-dependent carbon dioxide reductase: fdhF (CROST_001050); iron hydrogenase HydA2: hndD (CROST_001100); FeS-containing electron transfer protein: cooF (CROST_001090).
Step 3: Formate + Tetrahydrofolate => 10-Formyltetrahydrofolate. Tetrahydrofolate + Formate + ATP <=> ADP + Orthophosphate + 10-Formyltetrahydrofolate (R00943, EC 6.3.4.3). Catalysed by formate--tetrahydrofolate ligase: fhs (CROST_040800).
Step 4: 10-Formyltetrahydrofolate => 5,10-Methenyltetrahydrofolate. 5,10-Methenyltetrahydrofolate + H2O <=> 10-Formyltetrahydrofolate + H+ (R01655, EC 3.5.4.9). Catalysed by methylenetetrahydrofolate dehydrogenase (NADP+) / methenyltetrahydrofolate cyclohydrolase: folD (CROST_025660); methenyltetrahydrofolate cyclohydrolase: fchA (CROST_029390).
Step 5: 5,10-Methenyltetrahydrofolate => 5,10-Methylenetetrahydrofolate. 5,10-Methylenetetrahydrofolate + NADP+ <=> 5,10-Methenyltetrahydrofolate + NADPH (R01220, EC 1.5.1.5). Catalysed by methylenetetrahydrofolate dehydrogenase (NADP+) / methenyltetrahydrofolate cyclohydrolase: folD.
Step 6: 5,10-Methylenetetrahydrofolate => 5-Methyltetrahydrofolate. Reaction R07168. No gene is listed for this step.
Step 7: CO + 5-Methyltetrahydrofolate => Tetrahydrofolate + Acetyl-CoA. Reaction R02289 then R08433 or R10243. No gene is listed for this step.

Further reactions
* Acetyl-CoA => Malonyl-CoA. ATP + Acetyl-CoA + HCO3- <=> ADP + Orthophosphate + Malonyl-CoA (R00742, EC 6.4.1.2). Catalysed by acetyl-CoA carboxylase, biotin carboxylase subunit: cfiB (CROST_029170), accC (CROST_044710); acetyl-CoA carboxylase carboxyl transferase subunit alpha: accA_1 (CROST_029150), accA_2 (CROST_044690); acetyl-CoA carboxylase carboxyl transferase subunit beta: accD_1 (CROST_029140), accD_2 (CROST_044700); acetyl-CoA carboxylase biotin carboxyl carrier protein: accB_1 (CROST_029160), accB_2 (CROST_044730).
* Acetoacetyl-CoA => Acetyl-CoA. 2 Acetyl-CoA <=> CoA + Acetoacetyl-CoA (R00238, EC 2.3.1.9). Catalysed by acetyl-CoA C-acetyltransferase: thlA (CROST_037340).

The pathway described above: Carbon fixation pathways in prokaryotes - Clostridium felsineum DSM 7320
KEGG pathway crw00720
Class: Metabolism > Energy metabolism

Carbon fixation is an important pathway for autotrophs living in various environments. Plants and cyanobacteria fix CO2 as organic compounds using solar energy mainly by the reductive pentose phosphate cycle (also called Calvin cycle, Calvin-Benson cycle, or Calvin-Benson-Bassham cycle). There are, at least, five additional carbon fixation pathways known to exist in autotrophic bacteria and archaea, which differ in reducing compounds, energy source, and oxygen sensitivity of enzymes. (i) The reductive citric acid cycle (Arnon-Buchanan cycle) is found in microaerophiles and anaerobes, such as green sulfur bacteria. In one complete turn of this cycle, four molecules of CO2 are fixed by the enzymes that are sensitive to oxygen, resulting in the production of one molecule of oxaloacetate, which is itself an intermediate of the cycle. (ii) The reductive acetyl-CoA pathway (Wood-Ljungdahl pathway) is found in strictly anaerobic bacteria and archaea (Proteobacteria, Planctomycetes, Spirochaetes, and Euryarchaeota), some of which are methane-forming. A bifunctional enzyme, carbon monoxide dehydrogenase/acetyl-CoA synthase, catalyzes the reactions from CO2 to CO and from CO2 to a methyl group, and then to generate acetyl-CoA. (iii) The 3-hydroxypropionate bicycle is found in some green non-sulphur bacteria of the family Chloroflexaceae. In one complete turn of this bicycle, three molecules of bicarbonate are converted into one molecule of pyruvate. In addition, this bicycle provides the secondary benefit of useful intermediates for biosynthesis: acetyl-CoA, glyoxylate, and succinyl-CoA. (iv) The hydroxypropionate-hydroxybutyrate cycle is found in aerobic Crenarchaeota, Acidianus, Metallosphaera, and Sulfolobales. Some of the intermediates and the carboxylation reactions are the same as in the 3-hydroxypropionate bicycle. One complete turn of this cycle generates two molecules of acetyl-CoA, one of which is reutilized in the the cycle and the other is removed for cell material biosynthesis. (v) The dicarboxylate-hydroxybutyrate cycle was named after its intermediates: succinate (a kind of dicarboxylate) and hydroxybutyrate. This cycle has been found only in Ignicoccus hospitals, a strictly anaerobic hyperthermophilic archaea. Recent genome study suggests that this cycle may exist in Desulfurococcales (to which Ignicoccus belongs) and Thermoproteales (a taxon close to the origin of archaea). The first half of the cycle, from acetyl-CoA to succinate-CoA, corresponds to the reductive citric acid cycle and the latter half of the cycle, from succinate-CoA to two molecules of acetyl-CoA, corresponds to the hydroxypropionate-hydroxybutyrate cycle.

Modules complete in this genome
* Phosphate acetyltransferase-acetate kinase pathway, acetyl-CoA => acetate (M00579)
